Xylene degradation in Rhodanobacter sp. 2APBS1
Subsystem of Path2Models BMID000000142658, a genome-scale metabolic model of Rhodanobacter sp. 2APBS1. It holds 2 reactions and 2 genes.
The model assigns no subsystems; reactions are grouped by the KEGG pathway of their KEGG reaction, so a group may be only a fragment of its pathway. Arrows are two-way because the pipeline did not curate directions.

reaction | equation | compartment | EC | gene rule | PMID
R05247 | H(+) + NADH(2-) + dioxygen + p-cumate <=> cis-5,6-dihydroxy-4-isopropylcyclohexa-1,3-dienecarboxylate + NAD(+) | intracellular | 1.13.11.-, 1.14.12.- | R2APBS1_1082 | -
2-hydroxy-5-methyl-cis,cis-muconic semialdehyde:NAD+ 6-oxidoreductase | H2O + 2-Hydroxy-5-methyl-cis,cis-muconic semialdehyde + NAD(+) <=> H(+) + H(+) + NADH(2-) + 2-Hydroxy-5-methyl-cis,cis-muconate | intracellular | 1.2.1.32 | R2APBS1_1171 | -